Glycerolipid metabolism in an organism or community that the file does not name
Subsystem of new_model_v3 (LewisLabUCSD/celegans_reconciliation), a genome-scale metabolic model of an organism or community that the file does not name. It holds 21 reactions and 38 genes.

1. Propane-1,2-diol:NAD+ 1-oxidoreductase (RC02577)
   NADP+ + Propylene glycol <-> H+ + NADPH + D-Lactaldehyde  (cytosol)
   Genes: Y39G8B.1

2. D-Glyceraldehyde:NAD+ oxidoreductase (RC01752)
   H2O + NAD+ + D-Glyceraldehyde <-> 2 H+ + NADH + D-glycerate  (cytosol)
   Genes: (K04F1.15 or T05H4.13) or F54D8.32

3. Glycerol:NAD+ oxidoreductase (RC01036)
   H+ + NADH + D-Glyceraldehyde <-> NAD+ + Glycerol  (cytosol)
   Genes: Y39G8B.1

4. Glycerol:NADP+ oxidoreductase (RC01041)
   H+ + NADPH + D-Glyceraldehyde <-> NADP+ + Glycerol  (cytosol)
   Genes: Y39G8B.1 or C56G3.2

5. ATP:glycerol 3-phosphotransferase (RC00847)
   ATP + Glycerol -> ADP + H+ + Glycerol 3-phosphate  (cytosol)
   Genes: R11F4.1

6. acyl-CoA:sn-glycerol-3-phosphate 1-O-acyltransferase (acting on Rtotal group) (RC00851)
   Glycerol 3-phosphate + R total Coenzyme A -> CoA + Lysophosphatidic acid (phospholipids)  (cytosol)
   Genes: F08F3.2 or (F49H12.6 or R07E3.5)

7. acyl-CoA:1-acyl-sn-glycerol-3-phosphate 2-O-acyltransferase (Rtotal2 group) (RC02241)
   Lysophosphatidic acid (phospholipids) + R total 2 coenzyme A -> CoA + Phosphatidic acid (phospholipids)  (cytosol)
   Genes: ((T05H4.1 or ZK40.1 or F55A11.5) or (F59F4.4 or T06E8.1) or (C54G7.2 or C08F8.4 or ZK550.1)) or F59F4.41

8. 1,2-diacyl-sn-glycerol 3-phosphate phosphohydrolase (acting on phospholipids) (RC02239)
   H2O + Phosphatidic acid (phospholipids) -> Phosphate + diacylglycerol (phospholipids)  (cytosol)
   Genes: (F13E6.5 or F53C3.13 or T28D9.3) or H37A05.1

9. ATP:1,2-diacylglycerol 3-phosphotransferase (acting on phospholipid components) (RC02240)
   ATP + diacylglycerol (phospholipids) -> ADP + H+ + Phosphatidic acid (phospholipids)  (cytosol)
   Genes: C09E10.2 or F46H6.2 or F54G8.2 or F42A9.1 or K06A1.6

10. acyl-CoA:sn-glycerol-3-phosphate 1-O-acyltransferase (acting on Rtotal4 group) (RCC0079)
   Glycerol 3-phosphate + R total 4 coenzyme A -> CoA + Lysophosphatidic acid (TAG)  (cytosol)
   Genes: F08F3.2 or (F49H12.6 or R07E3.5)

11. acyl-CoA:1-acyl-sn-glycerol-3-phosphate 2-O-acyltransferase (Rtotal5 group) (RCC0080)
   R total 5 coenzyme A + Lysophosphatidic acid (TAG) -> CoA + Phosphatidic acid (TAG)  (cytosol)
   Genes: ((T05H4.1 or ZK40.1 or F55A11.5) or (F59F4.4 or T06E8.1) or (C54G7.2 or C08F8.4 or ZK550.1)) or F59F4.41

12. 1,2-diacyl-sn-glycerol 3-phosphate phosphohydrolase (acting on TAG) (RCC0081)
   H2O + Phosphatidic acid (TAG) -> Phosphate + diacylglycerol (TAG)  (cytosol)
   Genes: (F13E6.5 or F53C3.13 or T28D9.3) or H37A05.1

13. acyl-CoA:1,2-diacyl-sn-glycerol O-acyltransferase (RC02251)
   R total 3 Coenzyme A + diacylglycerol (TAG) -> CoA + triacylglycerol  (cytosol)
   Genes: H19N07.4

14. Triacylglycerol acylhydrolase (RC02250)
   H2O + triacylglycerol -> H+ + diacylglycerol (TAG) + R total 3 position  (cytosol)
   Genes: C05D11.7 or C46C11.1

15. ATP:1,2-diacylglycerol 3-phosphotransferase (acting on neutral lipid components) (RCC0082)
   ATP + diacylglycerol (TAG) -> ADP + H+ + Phosphatidic acid (TAG)  (cytosol)
   Genes: C09E10.2 or F46H6.2 or F54G8.2 or F42A9.1 or K06A1.6

16. 1,2-diacyl-sn-glycerol acylhydrolase (RC02687)
   H2O + diacylglycerol (TAG) -> H+ + monoacylglycerol 2 + R total 5 position  (cytosol)
   Genes: C05D11.7 or C46C11.1

17. 1-acylglycerol acylhydrolase (RC01351)
   H2O + monoacylglycerol 2 <-> H+ + Glycerol + R total 4 position  (cytosol)
   Genes: Y97E10AL.2

18. Acyl-CoA:2-acylglycerol O-acyltransferase (RC03755)
   monoacylglycerol 2 + R total 5 coenzyme A -> CoA + diacylglycerol (TAG)  (cytosol)
   Genes: ((K07B1.4 or Y53G8B.2) or W01A11.2) or F59A1.10

19. ATP:acylglycerol 3-phosphotransferase (RC02757)
   ATP + monoacylglycerol 2 -> ADP + H+ + Lysophosphatidic acid (TAG)  (cytosol)
   Genes: F52C9.3

20. triglyceride (fat) sink (SNK0014)
   triacylglycerol ->  (cytosol)
   Genes: NA

21. ATP:glycerone phosphotransferase (RC01011)
   ATP + Dihydroxyacetone -> ADP + H+ + Dihydroxyacetone phosphate  (cytosol)
   Genes: W02H5.8

Genes: Y39G8B.1, F08F3.2, F49H12.6, R07E3.5, T05H4.1, ZK40.1, F55A11.5, F59F4.4, T06E8.1, C54G7.2, C08F8.4, ZK550.1, F59F4.41, F13E6.5, F53C3.13, T28D9.3, H37A05.1, C09E10.2, F46H6.2, F54G8.2, F42A9.1, K06A1.6, K04F1.15, T05H4.13, F54D8.32, C56G3.2, R11F4.1, H19N07.4, W02H5.8, Y97E10AL.2, K07B1.4, Y53G8B.2, W01A11.2, F59A1.10, C05D11.7, C46C11.1, F52C9.3, NA